Organism: Mus musculus
Category: Metabolic

Reactions
1. NADH + Dihydroxyacetone phosphate + Hydrogen Ion => NAD + Glycerol 3-phosphate; enzyme: Glycerol-3-phosphate dehydrogenase [NAD(+)], cytoplasmic (Gpd1)
2. Oleoyl-CoA + Glycerol 3-phosphate => Coenzyme A + LPA(18:1(9Z)/0:0); enzyme: Glycerol-3-phosphate acyltransferase 1, mitochondrial (Gpam)
3. Transport: LPA(18:1(9Z)/0:0) [Mitochondrial Outer Membrane] => LPA(18:1(9Z)/0:0) [Endoplasmic Reticulum Membrane]
4. LPA(18:1(9Z)/0:0) + Eicosadienoyl-CoA => Coenzyme A + PA(18:1(9Z)/20:2(11Z,14Z)); enzyme: 1-acyl-sn-glycerol-3-phosphate acyltransferase beta (Agpat2)
5. Water + PA(18:1(9Z)/20:2(11Z,14Z)) => DG(18:1(9Z)/20:2(11Z,14Z)/0:0) + Phosphate; enzyme: Phosphatidate phosphatase LPIN1 (Lpin1)
6. DG(18:1(9Z)/20:2(11Z,14Z)/0:0) + Eicosadienoyl-CoA => Coenzyme A + TG(18:1(9Z)/20:2(11Z,14Z)/20:2(11Z,14Z)); enzyme: Diacylglycerol O-acyltransferase 1 (Dgat1)

Linked pathways
Glycolysis via Dihydroxyacetone phosphate

Proteins
Diacylglycerol O-acyltransferase 1 (Dgat1, Q9Z2A7); Glycerol-3-phosphate acyltransferase 1, mitochondrial (Gpam, Q61586); Phosphatidate phosphatase LPIN1 (Lpin1, Q91ZP3); 1-acyl-sn-glycerol-3-phosphate acyltransferase beta (Agpat2, Q8K3K7); Glycerol-3-phosphate dehydrogenase [NAD(+)], cytoplasmic (Gpd1, P13707)

Metabolites
Coenzyme A; DG(18:1(9Z)/20:2(11Z,14Z)/0:0); Dihydroxyacetone phosphate; Eicosadienoyl-CoA; Glycerol 3-phosphate; Hydrogen Ion; LPA(18:1(9Z)/0:0); NAD; NADH; Oleoyl-CoA; PA(18:1(9Z)/20:2(11Z,14Z)); Phosphate; TG(18:1(9Z)/20:2(11Z,14Z)/20:2(11Z,14Z)); Water

Description
A triglyceride (TG, triacylglycerol, TAG, or triacylglyceride) is an ester derived from glycerol and three fatty acids. Triglycerides are the main constituents of body fat in humans and other animals, as well as vegetable fat. They are also present in the blood to enable the bidirectional transference of adipose fat and blood glucose from the liver, and are a major component of human skin oils (Wikipedia). De novo biosynthesis of triglycerides is also known as the phosphatidic acid pathway, and it is mainly associated with the liver and adipose tissue. All membrane-localized enzymes are coloured dark green in the image. First, dihydroxyacetone phosphate (or glycerone phosphate) from glycolysis is used by the cytosolic enzyme glycerol-3-phosphate dehydrogenase [NAD(+)] to synthesize sn-glycerol 3-phosphate. Second, the mitochondrial outer membrane enzyme glycerol-3-phosphate acyltransferase esterifies an acyl-group to the sn-1 position of sn-glycerol 3-phosphate to form 1-acyl-sn-glycerol 3-phosphate (lysophosphatidic acid or LPA). The next three steps are localized to the endoplasmic reticulum membrane. The enzyme 1-acyl-sn-glycerol-3-phosphate acyltransferase converts LPA into phosphatidic acid (1,2-diacyl-sn-glycerol 3-phosphate) by esterifying an acyl-group to the sn-2 position of the glycerol backbone. Next, magnesium-dependent phosphatidate phosphatase catalyzes the conversion of phosphatidic acid into diacylglycerol. Last, the enzyme diacylglycerol O-acyltransferase synthesizes triacylglycerol from diacylglycerol and a fatty acyl-CoA.

Pathway: De Novo Triacylglycerol Biosynthesis TG(18:1(9Z)/20:2(11Z,14Z)/20:2(11Z,14Z)) (SMP0066506, PW067516)